Pathway: Metabolic pathways - Psychrobacter alimentarius (part 2 of 7)
KEGG pathway pali01100
Organism: Psychrobacter alimentarius (Prokaryotes > Bacteria > other Gammaproteobacteria > Psychrobacter)
Projected from a reference pathway through KEGG orthologs, so not all of it need apply to this organism.

Lysine biosynthesis, succinyl-DAP pathway, aspartate => lysine (module M00016, complete in this genome):
4. (2S,4S)-4-Hydroxy-2,3,4,5-tetrahydrodipicolinate <=> 2,3,4,5-Tetrahydrodipicolinate. 2,3,4,5-Tetrahydrodipicolinate + NAD+ + H2O <=> (2S,4S)-4-Hydroxy-2,3,4,5-tetrahydrodipicolinate + NADH + H+ (R04198, EC 1.17.1.8). Catalysed by 4-hydroxy-tetrahydrodipicolinate reductase: A3K91_0045. Alternatively: 2,3,4,5-Tetrahydrodipicolinate + NADP+ + H2O <=> (2S,4S)-4-Hydroxy-2,3,4,5-tetrahydrodipicolinate + NADPH + H+ (R04199, EC 1.17.1.8). Catalysed by 4-hydroxy-tetrahydrodipicolinate reductase: A3K91_0045.
5. 2,3,4,5-Tetrahydrodipicolinate <=> N-Succinyl-2-L-amino-6-oxoheptanedioate. Succinyl-CoA + 2,3,4,5-Tetrahydrodipicolinate + H2O <=> CoA + N-Succinyl-2-L-amino-6-oxoheptanedioate (R04365, EC 2.3.1.117). Catalysed by 2,3,4,5-tetrahydropyridine-2,6-dicarboxylate N-succinyltransferase: A3K91_1872.
6. N-Succinyl-2-L-amino-6-oxoheptanedioate <=> N-Succinyl-LL-2,6-diaminoheptanedioate. N-Succinyl-LL-2,6-diaminoheptanedioate + 2-Oxoglutarate <=> N-Succinyl-2-L-amino-6-oxoheptanedioate + L-Glutamate (R04475, EC 2.6.1.17). Catalysed by acetylornithine/N-succinyldiaminopimelate aminotransferase: A3K91_1398; N-succinyldiaminopimelate aminotransferase: A3K91_0500.
7. N-Succinyl-LL-2,6-diaminoheptanedioate <=> LL-2,6-Diaminoheptanedioate. N-Succinyl-LL-2,6-diaminoheptanedioate + H2O <=> Succinate + LL-2,6-Diaminoheptanedioate (R02734, EC 3.5.1.18). Catalysed by succinyl-diaminopimelate desuccinylase: A3K91_0639.
8. LL-2,6-Diaminoheptanedioate <=> meso-2,6-Diaminoheptanedioate (R02735, EC 5.1.1.7). Catalysed by diaminopimelate epimerase: A3K91_0255.
9. meso-2,6-Diaminoheptanedioate <=> L-Lysine. meso-2,6-Diaminoheptanedioate <=> L-Lysine + CO2 (R00451, EC 4.1.1.20). Catalysed by diaminopimelate decarboxylase: A3K91_0254.

Histidine biosynthesis, PRPP => histidine (module M00026, complete in this genome):
1. 5-Phospho-alpha-D-ribose 1-diphosphate <=> 1-(5-Phospho-D-ribosyl)-ATP. 1-(5-Phospho-D-ribosyl)-ATP + Diphosphate <=> ATP + 5-Phospho-alpha-D-ribose 1-diphosphate (R01071, EC 2.4.2.17). Catalysed by ATP phosphoribosyltransferase: A3K91_2442; ATP phosphoribosyltransferase regulatory subunit: A3K91_0737.
2. 1-(5-Phospho-D-ribosyl)-ATP <=> Phosphoribosyl-AMP. 1-(5-Phospho-D-ribosyl)-ATP + H2O <=> Phosphoribosyl-AMP + Diphosphate (R04035, EC 3.6.1.31). Catalysed by phosphoribosyl-AMP cyclohydrolase / phosphoribosyl-ATP pyrophosphohydrolase: A3K91_2550.
3. Phosphoribosyl-AMP <=> 5-(5-Phospho-D-ribosylaminoformimino)-1-(5-phosphoribosyl)-imidazole-4-carboxamide. Phosphoribosyl-AMP + H2O <=> 5-(5-Phospho-D-ribosylaminoformimino)-1-(5-phosphoribosyl)-imidazole-4-carboxamide (R04037, EC 3.5.4.19). Catalysed by phosphoribosyl-AMP cyclohydrolase / phosphoribosyl-ATP pyrophosphohydrolase: A3K91_2550.
4. 5-(5-Phospho-D-ribosylaminoformimino)-1-(5-phosphoribosyl)-imidazole-4-carboxamide <=> N-(5'-Phospho-D-1'-ribulosylformimino)-5-amino-1-(5''-phospho-D-ribosyl)-4-imidazolecarboxamide (R04640, EC 5.3.1.16). Catalysed by phosphoribosylformimino-5-aminoimidazole carboxamide ribotide isomerase: A3K91_2681.
5. N-(5'-Phospho-D-1'-ribulosylformimino)-5-amino-1-(5''-phospho-D-ribosyl)-4-imidazolecarboxamide <=> D-erythro-1-(Imidazol-4-yl)glycerol 3-phosphate. N-(5'-Phospho-D-1'-ribulosylformimino)-5-amino-1-(5''-phospho-D-ribosyl)-4-imidazolecarboxamide + L-Glutamine <=> D-erythro-1-(Imidazol-4-yl)glycerol 3-phosphate + 1-(5'-Phosphoribosyl)-5-amino-4-imidazolecarboxamide + L-Glutamate (R04558, EC 4.3.2.10). Catalysed by imidazole glycerol-phosphate synthase subunit HisF: A3K91_2636; imidazole glycerol-phosphate synthase subunit HisH: A3K91_2699.
6. D-erythro-1-(Imidazol-4-yl)glycerol 3-phosphate <=> 3-(Imidazol-4-yl)-2-oxopropyl phosphate. D-erythro-1-(Imidazol-4-yl)glycerol 3-phosphate <=> 3-(Imidazol-4-yl)-2-oxopropyl phosphate + H2O (R03457, EC 4.2.1.19). Catalysed by imidazoleglycerol-phosphate dehydratase: A3K91_2700.
7. 3-(Imidazol-4-yl)-2-oxopropyl phosphate <=> L-Histidinol phosphate. L-Histidinol phosphate + 2-Oxoglutarate <=> 3-(Imidazol-4-yl)-2-oxopropyl phosphate + L-Glutamate (R03243, EC 2.6.1.9). Catalysed by histidinol-phosphate aminotransferase: A3K91_1176, A3K91_2440.
8. L-Histidinol phosphate <=> L-Histidinol. Reaction R03013. No gene is listed for this step.
9. L-Histidinol <=> L-Histidinal. L-Histidinol + NAD+ <=> L-Histidinal + NADH + H+ (R03012, EC 1.1.1.23). Catalysed by histidinol dehydrogenase: A3K91_2441.
10. L-Histidinal <=> L-Histidine. L-Histidinal + H2O + NAD+ <=> L-Histidine + NADH + H+ (R01163, EC 1.1.1.23). Catalysed by histidinol dehydrogenase: A3K91_2441.

Deoxyribonucleotide biosynthesis, ADP/GDP/CDP/UDP => dATP/dGTP/dCTP/dUTP (module M00053, complete in this genome):
1. ADP <=> dADP. dADP + Thioredoxin disulfide + H2O <=> Thioredoxin + ADP (R02017, EC 1.17.4.1). Catalysed by ribonucleoside-diphosphate reductase alpha chain: A3K91_1083; ribonucleoside-diphosphate reductase beta chain: A3K91_1080.
2. dADP <=> dATP. ATP + dADP <=> ADP + dATP (R01137, EC 2.7.4.6). Catalysed by nucleoside-diphosphate kinase: A3K91_0739.
3. New starting compound: GDP <=> dGDP. dGDP + Thioredoxin disulfide + H2O <=> GDP + Thioredoxin (R02019, EC 1.17.4.1). Catalysed by ribonucleoside-diphosphate reductase alpha chain: A3K91_1083; ribonucleoside-diphosphate reductase beta chain: A3K91_1080.
4. dGDP <=> dGTP. ATP + dGDP <=> ADP + dGTP (R01857, EC 2.7.4.6). Catalysed by nucleoside-diphosphate kinase: A3K91_0739.
5. New starting compound: CDP <=> dCDP. dCDP + Thioredoxin disulfide + H2O <=> Thioredoxin + CDP (R02024, EC 1.17.4.1). Catalysed by ribonucleoside-diphosphate reductase alpha chain: A3K91_1083; ribonucleoside-diphosphate reductase beta chain: A3K91_1080.
6. dCDP <=> dCTP. ATP + dCDP <=> ADP + dCTP (R02326, EC 2.7.4.6). Catalysed by nucleoside-diphosphate kinase: A3K91_0739.
7. New starting compound: UDP <=> dUDP. dUDP + Thioredoxin disulfide + H2O <=> Thioredoxin + UDP (R02018, EC 1.17.4.1). Catalysed by ribonucleoside-diphosphate reductase alpha chain: A3K91_1083; ribonucleoside-diphosphate reductase beta chain: A3K91_1080.
8. dUDP <=> dUTP. ATP + dUDP <=> ADP + dUTP (R02331, EC 2.7.4.6). Catalysed by nucleoside-diphosphate kinase: A3K91_0739.

Benzoate degradation, benzoate => catechol / methylbenzoate => methylcatechol (module M00551, complete in this genome):
1. Benzoate <=> (1R,6S)-1,6-Dihydroxycyclohexa-2,4-diene-1-carboxylate. Benzoate + NADH + H+ + Oxygen <=> (1R,6S)-1,6-Dihydroxycyclohexa-2,4-diene-1-carboxylate + NAD+ (R05621, EC 1.14.12.10). Catalysed by benzoate/toluate 1,2-dioxygenase subunit alpha: A3K91_1584; benzoate/toluate 1,2-dioxygenase subunit beta: A3K91_1585; benzoate/toluate 1,2-dioxygenase reductase component: A3K91_1586.
2. (1R,6S)-1,6-Dihydroxycyclohexa-2,4-diene-1-carboxylate <=> Catechol. (1R,6S)-1,6-Dihydroxycyclohexa-2,4-diene-1-carboxylate + NAD+ <=> Catechol + NADH + CO2 + H+ (R00813, EC 1.3.1.25). Catalysed by dihydroxycyclohexadiene carboxylate dehydrogenase: A3K91_1588.
3. New starting compound: Toluate <=> cis-1,2-Dihydroxy-4-methylcyclohexa-3,5-diene-1-carboxylate. Toluate + Oxygen + NADH + H+ <=> cis-1,2-Dihydroxy-4-methylcyclohexa-3,5-diene-1-carboxylate + NAD+ (R05290, EC 1.14.12.-). Catalysed by benzoate/toluate 1,2-dioxygenase subunit alpha: A3K91_1584; benzoate/toluate 1,2-dioxygenase subunit beta: A3K91_1585; benzoate/toluate 1,2-dioxygenase reductase component: A3K91_1586.
4. cis-1,2-Dihydroxy-4-methylcyclohexa-3,5-diene-1-carboxylate <=> 4-Methylcatechol. cis-1,2-Dihydroxy-4-methylcyclohexa-3,5-diene-1-carboxylate + NAD+ <=> 4-Methylcatechol + CO2 + NADH + H+ (R05292, EC 1.3.1.67). Catalysed by dihydroxycyclohexadiene carboxylate dehydrogenase: A3K91_1588.
5. New starting compound: o-Toluate <=> 1,2-Dihydroxy-6-methylcyclohexa-3,5-dienecarboxylate. o-Toluate + Oxygen + NADH + H+ <=> 1,2-Dihydroxy-6-methylcyclohexa-3,5-dienecarboxylate + NAD+ (R05428, EC 1.14.12.-). Catalysed by benzoate/toluate 1,2-dioxygenase subunit alpha: A3K91_1584; benzoate/toluate 1,2-dioxygenase subunit beta: A3K91_1585; benzoate/toluate 1,2-dioxygenase reductase component: A3K91_1586.
6. 1,2-Dihydroxy-6-methylcyclohexa-3,5-dienecarboxylate <=> 2,3-Dihydroxytoluene. 1,2-Dihydroxy-6-methylcyclohexa-3,5-dienecarboxylate + NAD+ <=> 2,3-Dihydroxytoluene + NADH + CO2 + H+ (R05314, EC 1.3.1.68). Catalysed by dihydroxycyclohexadiene carboxylate dehydrogenase: A3K91_1588.
7. New starting compound: m-Methylbenzoate <=> 1,6-Dihydroxy-5-methylcyclohexa-2,4-dienecarboxylate. m-Methylbenzoate + NADH + Oxygen + H+ <=> 1,6-Dihydroxy-5-methylcyclohexa-2,4-dienecarboxylate + NAD+ (R05665, EC 1.14.12.-). Catalysed by benzoate/toluate 1,2-dioxygenase subunit alpha: A3K91_1584; benzoate/toluate 1,2-dioxygenase subunit beta: A3K91_1585; benzoate/toluate 1,2-dioxygenase reductase component: A3K91_1586.
8. 1,6-Dihydroxy-5-methylcyclohexa-2,4-dienecarboxylate <=> 2,3-Dihydroxytoluene. 1,6-Dihydroxy-5-methylcyclohexa-2,4-dienecarboxylate + NAD+ <=> 2,3-Dihydroxytoluene + CO2 + NADH + H+ (R05309, EC 1.3.1.-). Catalysed by dihydroxycyclohexadiene carboxylate dehydrogenase: A3K91_1588.

Siroheme biosynthesis, glutamyl-tRNA => siroheme (module M00846, complete in this genome):
1. L-Glutamyl-tRNA(Glu) <=> (S)-4-Amino-5-oxopentanoate. Reaction R04109 (A3K91_0220), as in step 2 of module M00121.
2. (S)-4-Amino-5-oxopentanoate <=> 5-Aminolevulinate. Reaction R02272 (A3K91_0203), as in step 3 of module M00121.
3. 5-Aminolevulinate <=> Porphobilinogen. Reaction R00036 (A3K91_1954), as in step 4 of module M00121.
4. Porphobilinogen <=> Hydroxymethylbilane. Reaction R00084 (A3K91_0118), as in step 5 of module M00121.
5. Hydroxymethylbilane <=> Uroporphyrinogen III. Reaction R03165 (A3K91_0119), as in step 6 of module M00121.
6. Uroporphyrinogen III <=> Precorrin 2. 2 S-Adenosyl-L-methionine + Uroporphyrinogen III <=> 2 S-Adenosyl-L-homocysteine + Precorrin 2 (R03194, EC 2.1.1.107). Catalysed by uroporphyrin-III C-methyltransferase / precorrin-2 dehydrogenase / sirohydrochlorin ferrochelatase: A3K91_1215, A3K91_1391.
7. Precorrin 2 <=> Sirohydrochlorin. Precorrin 2 + NAD+ <=> Sirohydrochlorin + NADH + H+ (R03947, EC 1.3.1.76). Catalysed by uroporphyrin-III C-methyltransferase / precorrin-2 dehydrogenase / sirohydrochlorin ferrochelatase: A3K91_1215, A3K91_1391.
8. Sirohydrochlorin <=> Siroheme. Siroheme + 2 H+ <=> Fe2+ + Sirohydrochlorin (R02864, EC 4.99.1.4). Catalysed by uroporphyrin-III C-methyltransferase / precorrin-2 dehydrogenase / sirohydrochlorin ferrochelatase: A3K91_1215, A3K91_1391.

PreQ1 biosynthesis, GTP => 7-Aminomethyl-7-deazaguanine (module M00988, complete in this genome):
1. GTP <=> Formamidopyrimidine nucleoside triphosphate. GTP + H2O <=> Formamidopyrimidine nucleoside triphosphate (R00428, EC 3.5.4.16). Catalysed by GTP cyclohydrolase IA: A3K91_1425.
2. Formamidopyrimidine nucleoside triphosphate <=> 2,5-Diaminopyrimidine nucleoside triphosphate. Formamidopyrimidine nucleoside triphosphate + H2O <=> 2,5-Diaminopyrimidine nucleoside triphosphate + Formate (R05046, EC 3.5.4.16). Catalysed by GTP cyclohydrolase IA: A3K91_1425.
3. 2,5-Diaminopyrimidine nucleoside triphosphate <=> 2,5-Diamino-6-(5'-triphosphoryl-3',4'-trihydroxy-2'-oxopentyl)-amino-4-oxopyrimidine (R05048, EC 3.5.4.16). Catalysed by GTP cyclohydrolase IA: A3K91_1425.
4. 2,5-Diamino-6-(5'-triphosphoryl-3',4'-trihydroxy-2'-oxopentyl)-amino-4-oxopyrimidine <=> 7,8-Dihydroneopterin 3'-triphosphate. 7,8-Dihydroneopterin 3'-triphosphate + H2O <=> 2,5-Diamino-6-(5'-triphosphoryl-3',4'-trihydroxy-2'-oxopentyl)-amino-4-oxopyrimidine (R04639, EC 3.5.4.16). Catalysed by GTP cyclohydrolase IA: A3K91_1425.
5. 7,8-Dihydroneopterin 3'-triphosphate <=> 6-Carboxy-5,6,7,8-tetrahydropterin. 7,8-Dihydroneopterin 3'-triphosphate + H2O <=> 6-Carboxy-5,6,7,8-tetrahydropterin + Acetaldehyde + Triphosphate (R09959, EC 4.1.2.50). Catalysed by 6-pyruvoyltetrahydropterin/6-carboxytetrahydropterin synthase: A3K91_1507.
6. 6-Carboxy-5,6,7,8-tetrahydropterin <=> 7-Carboxy-7-carbaguanine. 6-Carboxy-5,6,7,8-tetrahydropterin <=> 7-Carboxy-7-carbaguanine + Ammonia (R10002, EC 4.3.99.3). Catalysed by 7-carboxy-7-deazaguanine synthase: A3K91_1873.
7. 7-Carboxy-7-carbaguanine <=> 7-Cyano-7-carbaguanine. 2 ATP + Ammonia + 7-Carboxy-7-carbaguanine <=> 2 AMP + 2 Diphosphate + 7-Cyano-7-carbaguanine (R09978, EC 6.3.4.20). Catalysed by 7-cyano-7-deazaguanine synthase: A3K91_1845.
8. 7-Cyano-7-carbaguanine <=> 7-Aminomethyl-7-carbaguanine. 7-Aminomethyl-7-carbaguanine + 2 NADP+ <=> 7-Cyano-7-carbaguanine + 2 NADPH + 2 H+ (R07605, EC 1.7.1.13). Catalysed by 7-cyano-7-deazaguanine reductase: A3K91_0543.

Methylcitrate cycle (module M00982, complete in this genome):
1. Oxaloacetate + Propanoyl-CoA <=> 2-Methylcitrate. 2-Methylcitrate + CoA <=> Propanoyl-CoA + Oxaloacetate + H2O (R00931, EC 2.3.3.5). Catalysed by 2-methylcitrate synthase: A3K91_1326.
2. 2-Methylcitrate <=> 2-Methyl-trans-aconitate. 2-Methylcitrate <=> 2-Methyl-trans-aconitate + H2O (R11263, EC 4.2.1.117). Catalysed by 2-methylcitrate dehydratase (2-methyl-trans-aconitate forming): A3K91_1325.
3. 2-Methyl-trans-aconitate <=> (Z)-But-2-ene-1,2,3-tricarboxylate (R11264, EC 5.3.3.-). Catalysed by 2-methylaconitate isomerase: A3K91_1322.
4. (Z)-But-2-ene-1,2,3-tricarboxylate <=> (2S,3R)-3-Hydroxybutane-1,2,3-tricarboxylate. (2S,3R)-3-Hydroxybutane-1,2,3-tricarboxylate <=> (Z)-But-2-ene-1,2,3-tricarboxylate + H2O (R04425, EC 4.2.1.99). Catalysed by aconitate hydratase 2 / 2-methylisocitrate dehydratase: A3K91_1865; aconitate hydratase A / 2-methylisocitrate dehydratase: A3K91_2628.
5. (2S,3R)-3-Hydroxybutane-1,2,3-tricarboxylate <=> Succinate. (2S,3R)-3-Hydroxybutane-1,2,3-tricarboxylate <=> Pyruvate + Succinate (R00409, EC 4.1.3.30). Catalysed by isocitrate/methylisocitrate lyase: A3K91_2079; methylisocitrate lyase: A3K91_1327.
6. Succinate <=> Fumarate. Reaction R02164 (A3K91_0129, A3K91_0130, A3K91_0127, A3K91_0128), as in step 8 of module M00009.
7. Fumarate <=> (S)-Malate. Reaction R01082 (A3K91_2111), as in step 9 of module M00009.
8. (S)-Malate <=> Oxaloacetate. Reaction R00342 (A3K91_2269), as in step 10 of module M00009.

Shikimate pathway, phosphoenolpyruvate + erythrose-4P => chorismate (module M00022, complete in this genome):
1. Phosphoenolpyruvate + D-Erythrose 4-phosphate <=> 2-Dehydro-3-deoxy-D-arabino-heptonate 7-phosphate. Phosphoenolpyruvate + D-Erythrose 4-phosphate + H2O <=> 2-Dehydro-3-deoxy-D-arabino-heptonate 7-phosphate + Orthophosphate (R01826, EC 2.5.1.54). Catalysed by 3-deoxy-7-phosphoheptulonate synthase: A3K91_1518.
2. 2-Dehydro-3-deoxy-D-arabino-heptonate 7-phosphate <=> 3-Dehydroquinate. 2-Dehydro-3-deoxy-D-arabino-heptonate 7-phosphate <=> 3-Dehydroquinate + Orthophosphate (R03083, EC 4.2.3.4). Catalysed by 3-dehydroquinate synthase: A3K91_2416.
3. 3-Dehydroquinate <=> 3-Dehydroshikimate. 3-Dehydroquinate <=> 3-Dehydroshikimate + H2O (R03084, EC 4.2.1.10). Catalysed by 3-dehydroquinate dehydratase II: A3K91_1484.
4. 3-Dehydroshikimate <=> Shikimate. Shikimate + NADP+ <=> 3-Dehydroshikimate + NADPH + H+ (R02413, EC 1.1.1.25). Catalysed by shikimate dehydrogenase: A3K91_0180.
5. Shikimate <=> Shikimate 3-phosphate. ATP + Shikimate <=> ADP + Shikimate 3-phosphate (R02412, EC 2.7.1.71). Catalysed by shikimate kinase: A3K91_2417.
6. Shikimate 3-phosphate <=> 5-O-(1-Carboxyvinyl)-3-phosphoshikimate. Phosphoenolpyruvate + Shikimate 3-phosphate <=> Orthophosphate + 5-O-(1-Carboxyvinyl)-3-phosphoshikimate (R03460, EC 2.5.1.19). Catalysed by cyclohexadieny/prephenate dehydrogenase / 3-phosphoshikimate 1-carboxyvinyltransferase: A3K91_1177.
7. 5-O-(1-Carboxyvinyl)-3-phosphoshikimate <=> Chorismate. 5-O-(1-Carboxyvinyl)-3-phosphoshikimate <=> Chorismate + Orthophosphate (R01714, EC 4.2.3.5). Catalysed by chorismate synthase: A3K91_0881.

UDP-MurNAc biosynthesis, Fru-6P => UDP-MurNAc (module M00995, complete in this genome):
1. D-Fructose 6-phosphate <=> D-Glucosamine 6-phosphate. L-Glutamine + D-Fructose 6-phosphate <=> L-Glutamate + D-Glucosamine 6-phosphate (R00768, EC 2.6.1.16). Catalysed by glutamine---fructose-6-phosphate transaminase (isomerizing): A3K91_2642.
2. D-Glucosamine 6-phosphate <=> alpha-D-Glucosamine 1-phosphate. alpha-D-Glucosamine 1-phosphate <=> D-Glucosamine 6-phosphate (R02060, EC 5.4.2.10). Catalysed by phosphoglucosamine mutase: A3K91_1546.
3. alpha-D-Glucosamine 1-phosphate <=> N-Acetyl-alpha-D-glucosamine 1-phosphate. Acetyl-CoA + alpha-D-Glucosamine 1-phosphate <=> CoA + N-Acetyl-alpha-D-glucosamine 1-phosphate (R05332, EC 2.3.1.157). Catalysed by bifunctional UDP-N-acetylglucosamine pyrophosphorylase / glucosamine-1-phosphate N-acetyltransferase: A3K91_2641.
4. N-Acetyl-alpha-D-glucosamine 1-phosphate <=> UDP-N-acetyl-alpha-D-glucosamine. UTP + N-Acetyl-alpha-D-glucosamine 1-phosphate <=> Diphosphate + UDP-N-acetyl-alpha-D-glucosamine (R00416, EC 2.7.7.23). Catalysed by bifunctional UDP-N-acetylglucosamine pyrophosphorylase / glucosamine-1-phosphate N-acetyltransferase: A3K91_2641.
5. UDP-N-acetyl-alpha-D-glucosamine <=> UDP-N-acetyl-3-(1-carboxyvinyl)-D-glucosamine. Phosphoenolpyruvate + UDP-N-acetyl-alpha-D-glucosamine <=> UDP-N-acetyl-3-(1-carboxyvinyl)-D-glucosamine + Orthophosphate (R00660, EC 2.5.1.7). Catalysed by UDP-N-acetylglucosamine 1-carboxyvinyltransferase: A3K91_2443.
6. UDP-N-acetyl-3-(1-carboxyvinyl)-D-glucosamine <=> UDP-N-acetylmuramate. UDP-N-acetylmuramate + NAD+ <=> UDP-N-acetyl-3-(1-carboxyvinyl)-D-glucosamine + NADH + H+ (R03191, EC 1.3.1.98). Catalysed by UDP-N-acetylmuramate dehydrogenase: A3K91_1478. Alternatively: UDP-N-acetylmuramate + NADP+ <=> UDP-N-acetyl-3-(1-carboxyvinyl)-D-glucosamine + NADPH + H+ (R03192, EC 1.3.1.98). Catalysed by UDP-N-acetylmuramate dehydrogenase: A3K91_1478.

Tryptophan biosynthesis, chorismate => tryptophan (module M00023, complete in this genome):
1. Chorismate <=> Anthranilate. Chorismate + Ammonia <=> Anthranilate + Pyruvate + H2O (R00985, EC 4.1.3.27). Catalysed by anthranilate synthase component I: A3K91_0485, A3K91_2131; anthranilate synthase component II: A3K91_1439, A3K91_2132. Alternatively: Chorismate + L-Glutamine <=> Anthranilate + Pyruvate + L-Glutamate (R00986, EC 4.1.3.27). Catalysed by anthranilate synthase component I: A3K91_0485, A3K91_2131; anthranilate synthase component II: A3K91_1439, A3K91_2132.
2. Anthranilate <=> N-(5-Phospho-D-ribosyl)anthranilate. N-(5-Phospho-D-ribosyl)anthranilate + Diphosphate <=> Anthranilate + 5-Phospho-alpha-D-ribose 1-diphosphate (R01073, EC 2.4.2.18). Catalysed by anthranilate phosphoribosyltransferase: A3K91_1440.
3. N-(5-Phospho-D-ribosyl)anthranilate <=> 1-(2-Carboxyphenylamino)-1-deoxy-D-ribulose 5-phosphate (R03509, EC 5.3.1.24). Catalysed by phosphoribosylanthranilate isomerase: A3K91_0549.
4. 1-(2-Carboxyphenylamino)-1-deoxy-D-ribulose 5-phosphate <=> Indoleglycerol phosphate. 1-(2-Carboxyphenylamino)-1-deoxy-D-ribulose 5-phosphate <=> Indoleglycerol phosphate + CO2 + H2O (R03508, EC 4.1.1.48). Catalysed by indole-3-glycerol phosphate synthase: A3K91_1441.
5. Indoleglycerol phosphate <=> L-Tryptophan. L-Serine + Indoleglycerol phosphate <=> L-Tryptophan + D-Glyceraldehyde 3-phosphate + H2O (R02722, EC 4.2.1.20). Catalysed by tryptophan synthase alpha chain: A3K91_0551; tryptophan synthase beta chain: A3K91_0550.

Ornithine biosynthesis, glutamate => ornithine (module M00028, complete in this genome):
1. L-Glutamate <=> N-Acetyl-L-glutamate. Acetyl-CoA + L-Glutamate <=> CoA + N-Acetyl-L-glutamate (R00259, EC 2.3.1.1). Catalysed by glutamate N-acetyltransferase / amino-acid N-acetyltransferase: A3K91_1164; amino-acid N-acetyltransferase: A3K91_2660.
2. N-Acetyl-L-glutamate <=> N-Acetyl-L-glutamate 5-phosphate. ATP + N-Acetyl-L-glutamate <=> ADP + N-Acetyl-L-glutamate 5-phosphate (R02649, EC 2.7.2.8). Catalysed by acetylglutamate kinase: A3K91_0670.
3. N-Acetyl-L-glutamate 5-phosphate <=> N-Acetyl-L-glutamate 5-semialdehyde. N-Acetyl-L-glutamate 5-semialdehyde + Orthophosphate + NADP+ <=> N-Acetyl-L-glutamate 5-phosphate + NADPH + H+ (R03443, EC 1.2.1.38). Catalysed by N-acetyl-gamma-glutamyl-phosphate reductase: A3K91_0833.
4. N-Acetyl-L-glutamate 5-semialdehyde <=> N-Acetylornithine. N-Acetylornithine + 2-Oxoglutarate <=> N-Acetyl-L-glutamate 5-semialdehyde + L-Glutamate (R02283, EC 2.6.1.11). Catalysed by acetylornithine/N-succinyldiaminopimelate aminotransferase: A3K91_1398.
5. N-Acetylornithine <=> L-Ornithine. N-Acetylornithine + H2O <=> Acetate + L-Ornithine (R00669, EC 3.5.1.16). Catalysed by acetylornithine deacetylase: A3K91_1345, A3K91_2277. Alternatively: N-Acetylornithine + L-Glutamate <=> L-Ornithine + N-Acetyl-L-glutamate (R02282, EC 2.3.1.35). Catalysed by glutamate N-acetyltransferase / amino-acid N-acetyltransferase: A3K91_1164.

Glyoxylate cycle (module M00012, complete in this genome):
1. Acetyl-CoA + Oxaloacetate <=> Citrate. Reaction R00351 (A3K91_0126, A3K91_1326), as in step 1 of module M00009.
2. Citrate <=> cis-Aconitate. Reaction R01325 (A3K91_2628, A3K91_1865), as in step 2 of module M00009.
3. cis-Aconitate <=> Isocitrate. Reaction R01900 (A3K91_2628, A3K91_1865), as in step 2 of module M00009.
4. Isocitrate <=> Glyoxylate. Isocitrate <=> Succinate + Glyoxylate (R00479, EC 4.1.3.1). Catalysed by isocitrate/methylisocitrate lyase: A3K91_2079.
5. Acetyl-CoA + Glyoxylate <=> (S)-Malate. (S)-Malate + CoA <=> Acetyl-CoA + H2O + Glyoxylate (R00472, EC 2.3.3.9). Catalysed by malate synthase: A3K91_2097.
6. (S)-Malate <=> Oxaloacetate. Reaction R00342 (A3K91_2269), as in step 10 of module M00009.

Threonine biosynthesis, aspartate => homoserine => threonine (module M00018, complete in this genome):
1. L-Aspartate <=> 4-Phospho-L-aspartate. Reaction R00480 (A3K91_0875), as in step 1 of module M00016.
2. 4-Phospho-L-aspartate <=> L-Aspartate 4-semialdehyde. Reaction R02291 (A3K91_0810), as in step 2 of module M00016.
3. L-Aspartate 4-semialdehyde <=> L-Homoserine. L-Homoserine + NAD+ <=> L-Aspartate 4-semialdehyde + NADH + H+ (R01773, EC 1.1.1.3). Catalysed by homoserine dehydrogenase: A3K91_0325. Alternatively: L-Homoserine + NADP+ <=> L-Aspartate 4-semialdehyde + NADPH + H+ (R01775, EC 1.1.1.3). Catalysed by homoserine dehydrogenase: A3K91_0325.
4. L-Homoserine <=> O-Phospho-L-homoserine. ATP + L-Homoserine <=> ADP + O-Phospho-L-homoserine (R01771, EC 2.7.1.39). Catalysed by homoserine kinase type II: A3K91_2634.
5. O-Phospho-L-homoserine <=> L-Threonine. O-Phospho-L-homoserine + H2O <=> L-Threonine + Orthophosphate (R01466, EC 4.2.3.1). Catalysed by threonine synthase: A3K91_2725.

Pyrimidine deoxyribonucleotide biosynthesis, UDP => dTTP (module M00938, complete in this genome):
1. UDP <=> dUDP. Reaction R02018 (A3K91_1083, A3K91_1080), as in step 7 of module M00053.
2. dUDP <=> dUTP. Reaction R02331 (A3K91_0739), as in step 8 of module M00053.
3. dUTP <=> dUMP. dUTP + H2O <=> dUMP + Diphosphate (R02100, EC 3.6.1.23). Catalysed by dUTP diphosphatase: A3K91_0672.
4. dUMP <=> dTMP. dUMP + 5,10-Methylenetetrahydrofolate <=> Dihydrofolate + dTMP (R02101, EC 2.1.1.45). Catalysed by thymidylate synthase: A3K91_2562.
5. dTMP <=> dTDP. ATP + dTMP <=> ADP + dTDP (R02094, EC 2.7.4.9). Catalysed by dTMP kinase: A3K91_0186.
6. dTDP <=> dTTP. ATP + dTDP <=> ADP + dTTP (R02093, EC 2.7.4.6). Catalysed by nucleoside-diphosphate kinase: A3K91_0739.

Adenine ribonucleotide degradation, AMP => Urate (module M00958, complete in this genome):
1. AMP <=> IMP. Reaction R00181. No gene is listed for this step.
2. IMP <=> Inosine. IMP + H2O <=> Inosine + Orthophosphate (R01126, EC 3.1.3.5). Catalysed by 5'-nucleotidase: A3K91_2506; 5'/3'-nucleotidase: A3K91_0751.
3. From the substrate of step 1: AMP <=> Adenosine. AMP + H2O <=> Adenosine + Orthophosphate (R00183, EC 3.1.3.5). Catalysed by 5'-nucleotidase: A3K91_2506; 5'/3'-nucleotidase: A3K91_0751.
4. Adenosine <=> Inosine. Adenosine + H2O <=> Inosine + Ammonia (R01560, EC 3.5.4.4). Catalysed by purine-nucleoside/S-methyl-5'-thioadenosine phosphorylase / adenosine deaminase: A3K91_1093.
5. Inosine <=> Hypoxanthine. Inosine + Orthophosphate <=> Hypoxanthine + alpha-D-Ribose 1-phosphate (R01863, EC 2.4.2.1). Catalysed by purine-nucleoside/S-methyl-5'-thioadenosine phosphorylase / adenosine deaminase: A3K91_1093; purine/pyrimidine-nucleoside phosphorylase: A3K91_0077, A3K91_1734.
6. Hypoxanthine <=> Xanthine. Hypoxanthine + NAD+ + H2O <=> Xanthine + NADH + H+ (R01768, EC 1.17.1.4). Catalysed by xanthine dehydrogenase YagR molybdenum-binding subunit: A3K91_2157; xanthine dehydrogenase YagS FAD-binding subunit: A3K91_2158; xanthine dehydrogenase YagT iron-sulfur-binding subunit: A3K91_2159.
7. Xanthine <=> Urate. Xanthine + NAD+ + H2O <=> Urate + NADH + H+ (R02103, EC 1.17.1.4). Catalysed by xanthine dehydrogenase YagR molybdenum-binding subunit: A3K91_2157; xanthine dehydrogenase YagS FAD-binding subunit: A3K91_2158; xanthine dehydrogenase YagT iron-sulfur-binding subunit: A3K91_2159.

Guanine ribonucleotide biosynthesis, IMP => GDP,GTP (module M00050, complete in this genome):
1. IMP <=> Xanthosine 5'-phosphate. IMP + NAD+ + H2O <=> Xanthosine 5'-phosphate + NADH + H+ (R01130, EC 1.1.1.205). Catalysed by IMP dehydrogenase: A3K91_1547.
2. Xanthosine 5'-phosphate <=> GMP. ATP + Xanthosine 5'-phosphate + Ammonia <=> AMP + Diphosphate + GMP (R01230, EC 6.3.5.2). Catalysed by GMP synthase (glutamine-hydrolysing): A3K91_0015. Alternatively: ATP + Xanthosine 5'-phosphate + L-Glutamine + H2O <=> AMP + Diphosphate + GMP + L-Glutamate (R01231, EC 6.3.5.2). Catalysed by GMP synthase (glutamine-hydrolysing): A3K91_0015.
3. GMP <=> GDP. ATP + GMP <=> ADP + GDP (R00332, EC 2.7.4.8). Catalysed by guanylate kinase: A3K91_2227.
4. GDP <=> GTP. ATP + GDP <=> ADP + GTP (R00330, EC 2.7.4.6). Catalysed by nucleoside-diphosphate kinase: A3K91_0739.

Pyrimidine ribonucleotide biosynthesis, UMP => UDP/UTP,CDP/CTP (module M00052, complete in this genome):
1. UMP <=> UDP. ATP + UMP <=> ADP + UDP (R00158, EC 2.7.4.22). Catalysed by uridylate kinase: A3K91_0796.
2. UDP <=> UTP. ATP + UDP <=> ADP + UTP (R00156, EC 2.7.4.6). Catalysed by nucleoside-diphosphate kinase: A3K91_0739.
3. UTP <=> CTP. ATP + UTP + Ammonia <=> ADP + Orthophosphate + CTP (R00571, EC 6.3.4.2). Catalysed by CTP synthase: A3K91_2095. Alternatively: ATP + UTP + L-Glutamine + H2O <=> ADP + Orthophosphate + CTP + L-Glutamate (R00573, EC 6.3.4.2). Catalysed by CTP synthase: A3K91_2095.
4. CTP <=> CDP. ATP + CDP <=> ADP + CTP (R00570, EC 2.7.4.6). Catalysed by nucleoside-diphosphate kinase: A3K91_0739.

NAD biosynthesis, aspartate => quinolinate => NAD (module M00115, complete in this genome):
1. L-Aspartate <=> Iminoaspartate. L-Aspartate + Oxygen <=> Iminoaspartate + Hydrogen peroxide (R00481, EC 1.4.3.16). Catalysed by L-aspartate oxidase: A3K91_0703.
2. Iminoaspartate <=> Quinolinate. Quinolinate + 2 H2O + Orthophosphate <=> Iminoaspartate + Glycerone phosphate (R04292, EC 2.5.1.72). Catalysed by quinolinate synthase: A3K91_0704.
3. Quinolinate <=> Nicotinate D-ribonucleotide. Nicotinate D-ribonucleotide + Diphosphate + CO2 <=> Quinolinate + 5-Phospho-alpha-D-ribose 1-diphosphate (R03348, EC 2.4.2.19). Catalysed by nicotinate-nucleotide pyrophosphorylase (carboxylating): A3K91_0706.
4. Nicotinate D-ribonucleotide <=> Deamino-NAD+. ATP + Nicotinate D-ribonucleotide <=> Diphosphate + Deamino-NAD+ (R03005, EC 2.7.7.1, 2.7.7.18). Catalysed by nicotinate-nucleotide adenylyltransferase: A3K91_0250; HTH-type transcriptional regulator, transcriptional repressor of NAD biosynthesis genes: A3K91_2287; bifunctional NMN adenylyltransferase/nudix hydrolase: A3K91_2453.
5. Deamino-NAD+ <=> NAD+. ATP + Deamino-NAD+ + L-Glutamine + H2O <=> AMP + Diphosphate + NAD+ + L-Glutamate (R00257, EC 6.3.5.1). Catalysed by NAD+ synthase (glutamine-hydrolysing): A3K91_0342.

Pentose phosphate pathway, non-oxidative phase, fructose-6P => ribose-5P (module M00007, complete in this genome):
1. D-Fructose 6-phosphate + D-Glyceraldehyde 3-phosphate <=> D-Erythrose 4-phosphate + D-Xylulose 5-phosphate (R01067, EC 2.2.1.1). Catalysed by transketolase: A3K91_2067.
2. D-Erythrose 4-phosphate + D-Fructose 6-phosphate <=> Sedoheptulose 7-phosphate + D-Glyceraldehyde 3-phosphate. Sedoheptulose 7-phosphate + D-Glyceraldehyde 3-phosphate <=> D-Erythrose 4-phosphate + D-Fructose 6-phosphate (R08575, EC 2.2.1.2). Catalysed by transaldolase: A3K91_1174.
3. Sedoheptulose 7-phosphate + D-Glyceraldehyde 3-phosphate <=> D-Ribose 5-phosphate + D-Xylulose 5-phosphate (R01641, EC 2.2.1.1). Catalysed by transketolase: A3K91_2067.
4. D-Xylulose 5-phosphate <=> D-Ribulose 5-phosphate. D-Ribulose 5-phosphate <=> D-Xylulose 5-phosphate (R01529, EC 5.1.3.1). Catalysed by ribulose-phosphate 3-epimerase: A3K91_2219.
5. D-Ribulose 5-phosphate <=> D-Ribose 5-phosphate. D-Ribose 5-phosphate <=> D-Ribulose 5-phosphate (R01056, EC 5.3.1.6). Catalysed by ribose 5-phosphate isomerase A: A3K91_1470.

Coenzyme A biosynthesis, pantothenate => CoA (module M00120, complete in this genome):
1. Pantothenate <=> D-4'-Phosphopantothenate. ATP + Pantothenate <=> ADP + D-4'-Phosphopantothenate (R03018, EC 2.7.1.33). Catalysed by type III pantothenate kinase: A3K91_0395.
2. D-4'-Phosphopantothenate <=> (R)-4'-Phosphopantothenoyl-L-cysteine. CTP + D-4'-Phosphopantothenate + L-Cysteine <=> CMP + Diphosphate + (R)-4'-Phosphopantothenoyl-L-cysteine (R04231, EC 6.3.2.5). Catalysed by phosphopantothenoylcysteine decarboxylase / phosphopantothenate---cysteine ligase: A3K91_2361.
3. (R)-4'-Phosphopantothenoyl-L-cysteine <=> Pantetheine 4'-phosphate. (R)-4'-Phosphopantothenoyl-L-cysteine <=> Pantetheine 4'-phosphate + CO2 (R03269, EC 4.1.1.36). Catalysed by phosphopantothenoylcysteine decarboxylase / phosphopantothenate---cysteine ligase: A3K91_2361.
4. Pantetheine 4'-phosphate <=> Dephospho-CoA. ATP + Pantetheine 4'-phosphate <=> Diphosphate + Dephospho-CoA (R03035, EC 2.7.7.3). Catalysed by pantetheine-phosphate adenylyltransferase: A3K91_0412.
5. Dephospho-CoA <=> CoA. ATP + Dephospho-CoA <=> ADP + CoA (R00130, EC 2.7.1.24). Catalysed by dephospho-CoA kinase: A3K91_0079.

Biotin biosynthesis, pimeloyl-ACP/CoA => biotin (module M00123, complete in this genome):
1. Pimeloyl-[acyl-carrier protein] <=> 8-Amino-7-oxononanoate. Pimeloyl-[acyl-carrier protein] + L-Alanine <=> 8-Amino-7-oxononanoate + Acyl-carrier protein + CO2 (R10124, EC 2.3.1.47). Catalysed by 8-amino-7-oxononanoate synthase: A3K91_2713.
2. New starting compound: Pimeloyl-CoA <=> 8-Amino-7-oxononanoate. Pimeloyl-CoA + L-Alanine <=> 8-Amino-7-oxononanoate + CoA + CO2 (R03210, EC 2.3.1.47). Catalysed by 8-amino-7-oxononanoate synthase: A3K91_2713.
3. 8-Amino-7-oxononanoate <=> 7,8-Diaminononanoate. S-Adenosyl-L-methionine + 8-Amino-7-oxononanoate <=> S-Adenosyl-4-methylthio-2-oxobutanoate + 7,8-Diaminononanoate (R03231, EC 2.6.1.62). Catalysed by adenosylmethionine---8-amino-7-oxononanoate aminotransferase: A3K91_0414.
4. 7,8-Diaminononanoate <=> Dethiobiotin. ATP + 7,8-Diaminononanoate + CO2 <=> ADP + Orthophosphate + Dethiobiotin (R03182, EC 6.3.3.3). Catalysed by dethiobiotin synthetase: A3K91_0415.
5. Dethiobiotin <=> Biotin. Dethiobiotin + Sulfur donor + 2 S-Adenosyl-L-methionine + 2 e- + 2 H+ <=> Biotin + 2 L-Methionine + 2 5'-Deoxyadenosine (R01078, EC 2.8.1.6). Catalysed by biotin synthase: A3K91_2396.

Molybdenum cofactor biosynthesis, GTP => molybdenum cofactor (module M00880, complete in this genome):
1. GTP <=> (8S)-3',8-Cyclo-7,8-dihydroguanosine 5'-triphosphate. GTP + S-Adenosyl-L-methionine + Reduced acceptor <=> (8S)-3',8-Cyclo-7,8-dihydroguanosine 5'-triphosphate + 5'-Deoxyadenosine + L-Methionine + Acceptor (R09394, EC 4.1.99.22). Catalysed by GTP 3',8-cyclase: A3K91_0755.
2. (8S)-3',8-Cyclo-7,8-dihydroguanosine 5'-triphosphate <=> Precursor Z. (8S)-3',8-Cyclo-7,8-dihydroguanosine 5'-triphosphate + H2O <=> Precursor Z + Diphosphate (R11372, EC 4.6.1.17). Catalysed by cyclic pyranopterin monophosphate synthase: A3K91_0758.
